Fluorobenzoate degradation in Escherichia coli DEC6B
Subsystem of AGORA2 Escherichia coli DEC6B, a genome-scale metabolic model of Escherichia coli DEC6B, version 2.01. It holds 3 reactions and 1 gene.

reaction | equation | compartment | EC | gene rule | PMID
3-fluorocyclohexadiene-cis,cis-1,2-diol-1-carboxylate:NAD+oxidoreductase (decarboxylating) | 3-Fluorocyclohexadiene-cis,cis-1,2-diol-1-carboxylate + NAD+ → 3-Fluorocatechol + CO2 + NADH | cytosol | - | WP_000347651.1 | -
4-fluorocyclohexadiene-cis,cis-1,2-diol-1-carboxylate:NAD+oxidoreductase (decarboxylating) | 4-Fluorocyclohexadiene-cis,cis-1,2-diol-1-carboxylate + NAD+ ⇌ 4-Fluorocatechol + CO2 + NADH | cytosol | - | WP_000347651.1 | -
5-Fluorocyclohexadiene-cis,cis-1,2-diol-1-carboxylate:NAD+oxidoreductase (decarboxylating) | 5-Fluorocyclohexadiene-cis,cis-1,2-diol-1-carboxylate + NAD+ ⇌ 4-Fluorocatechol + CO2 + NADH | cytosol | - | WP_000347651.1 | -